One subsystem of UTI89 (PaulineGHG/aucomana), a genome-scale metabolic model of an organism or community that the file does not name: 6 reactions and 5 genes.

- IMP + H2O <-> 5-formamido-1-(5-phospho-D-ribosyl)-imidazole-4-carboxamide in the cytosol. bifunctional AICAR formyltransferase/IMP cyclohydrolase, encoded by UTI89_C3814.
- an N10-formyltetrahydrofolate + 5-amino-1-(5-phospho-D-ribosyl)imidazole-4-carboxamide <-> a tetrahydrofolate + 5-formamido-1-(5-phospho-D-ribosyl)-imidazole-4-carboxamide in the cytosol. bifunctional AICAR formyltransferase/IMP cyclohydrolase, encoded by UTI89_C3814.
- 5-amino-1-(5-phospho-β-D-ribosyl)imidazole + ATP + hydrogencarbonate -> 2 H+ + N5-carboxyaminoimidazole ribonucleotide + ADP + phosphate in the cytosol. 5-amino-1-(5-phospho-D-ribosyl)imidazole:carbon-dioxide ligase, encoded by UTI89_C0550.
- N5-carboxyaminoimidazole ribonucleotide -> 5-amino-1-(5-phospho-D-ribosyl)imidazole-4-carboxylate in the cytosol. 5-carboxyamino-1-(5-phospho-D-ribosyl)imidazole carboxymutase, encoded by UTI89_C0551.
- ATP + 5-amino-1-(5-phospho-D-ribosyl)imidazole-4-carboxylate + L-aspartate -> H+ + ADP + phosphate + 5'-phosphoribosyl-4-(N-succinocarboxamide)-5-aminoimidazole in the cytosol. phosphoribosylaminoimidazole-succinocarboxamide synthetase, encoded by UTI89_C2803.
- 5'-phosphoribosyl-4-(N-succinocarboxamide)-5-aminoimidazole <-> 5-amino-1-(5-phospho-D-ribosyl)imidazole-4-carboxamide + fumarate in the cytosol. adenylosuccinate lyase, encoded by UTI89_C1260.

Subsystem: inosine-5'-phosphate biosynthesis I